One subsystem of KBase model GCF_001456215.1, a genome-scale metabolic model of Staphylococcus aureus: 10 reactions and 16 genes.
The model file names no subsystems; reactions are grouped by the subsystem or pathway that their identifiers have in BiGG, VMH, KEGG or MetaCyc, so a group may be only a fragment of its pathway.

- 2 H+ [cytosol] + H2 [cytosol] + Ubiquinone-8 [cytosol] => 2 H+ [extracellular space] + Ubiquinol-8 [cytosol]. hydrogenase (ubiquinone-8: 2 protons) (EC 1.18.99.1), encoded by NI36_RS05200.
- FADH2 + Ubiquinone-8 => FAD + H+ + Ubiquinol-8 in the cytosol. succinate dehyrdogenase, encoded by (NI36_RS05530 and NI36_RS05535) or NI36_RS05525.
- NADH + H+ + 2-Demethylmenaquinone 8 => NAD + 2-Demethylmenaquinol 8 in the cytosol. quinone reductase (EC 1.6.5.2, 1.6.5.3), encoded by (NI36_RS04425 and NI36_RS04440) or NI36_RS02115.
- L-Lactate + Ubiquinone-8 => Pyruvate + Ubiquinol-8 in the cytosol. lactate oxidation (EC 1.1.2.3), encoded by NI36_RS12975 and NI36_RS01095.
- 2 H+ [cytosol] + Nitrate [cytosol] + Ubiquinol-8 [cytosol] => H2O [cytosol] + 2 H+ [extracellular space] + Nitrite [cytosol] + Ubiquinone-8 [cytosol]. Nitrate reductase (Ubiquinol-8) (EC 1.7.99.4), encoded by NI36_RS11825 and NI36_RS11820 and NI36_RS11815 and NI36_RS11810.
- 2 H+ [cytosol] + Nitrate [cytosol] + Menaquinol 8 [cytosol] <=> H2O [cytosol] + 2 H+ [extracellular space] + Nitrite [cytosol] + Menaquinone 8 [cytosol]. Nitrate reductase (Menaquinol-8), encoded by NI36_RS11840 or (NI36_RS11820 and NI36_RS11825 and NI36_RS11815 and NI36_RS11810).
- NADH + H+ + Menaquinone 8 => NAD + Menaquinol 8 in the cytosol. NADH dehydrogenase (menaquinone-8 & 0 protons) (EC 1.6.5.3), encoded by (NI36_RS04425 and NI36_RS04440) or NI36_RS02115.
- 0.5 O2 [cytosol] + 2 H+ [cytosol] + Menaquinol 8 [cytosol] => H2O [cytosol] + 2 H+ [extracellular space] + Menaquinone 8 [cytosol]. cytochrome oxidase bd (menaquinol-8: 2 protons), encoded by NI36_RS05200 or NI36_RS05205 or NI36_RS05525.
- Glycerol-3-phosphate + Menaquinone 8 => Glycerone-phosphate + Menaquinol 8 in the cytosol. glycerol-3-phosphate dehydrogenase (menaquinone-8) (EC 1.1.99.5), encoded by NI36_RS06330.
- L-Lactate + Menaquinone 8 => Pyruvate + Menaquinol 8 in the cytosol. L-Lactate dehydrogenase (menaquinone) (EC 1.1.2.3), encoded by NI36_RS12975 and NI36_RS01095.

Genes: NI36_RS05200, NI36_RS05530, NI36_RS05535, NI36_RS05525, NI36_RS04425, NI36_RS04440, NI36_RS02115, NI36_RS12975, NI36_RS01095, NI36_RS06330, NI36_RS11840, NI36_RS11820, NI36_RS11825, NI36_RS11815, NI36_RS11810, NI36_RS05205

Subsystem: Oxidative Phosphorylation